AGORA2 Lactobacillus iners 7 1 47FAA: Nucleotide interconversion
Organism: Lactobacillus iners 7 1 47FAA
49 reactions and 30 genes.
Reactions are grouped by the subsystem they have in other AGORA2 strains.

reaction | equation | compartment | EC | gene rule | PMID
ADK1: Adenylate Kinase | AMP + ATP <=> 2 ADP | cytoplasm | 2.7.4.3 | HMPREF1027_RS02870 | -
ADK2: adenylate kinase (Inorganic triphosphate) | AMP + triphosphate(5-) <=> ADP + Diphosphate | cytoplasm | 2.7.4.3 | HMPREF1027_RS02870 | -
ADNCYC: Adenylate Cyclase | ATP => 3,5-cyclic AMP(1-) + Diphosphate | cytoplasm | 4.6.1.1 | HMPREF1027_RS02365 | -
ADPRDP: ADPribose Diphosphatase | ADPribose + H2O => AMP + 2 H+ + alpha-D-Ribose 5-phosphate | cytoplasm | 3.6.1.13 | HMPREF1027_RS04970 | -
BPNT: 3, 5-Bisphosphate Nucleotidase | H2O + adenosine 3,5-bismonophosphate(4-) => AMP + phosphate | cytoplasm | 3.1.3.7, 3.1.3.97 | - | -
CTPS1: CTP Synthase (NH3) | ATP + Ammonium + UTP => ADP + CTP + 2 H+ + phosphate | cytoplasm | 6.3.4.2 | HMPREF1027_RS05635 | -
RNTR3: ribonucleoside-triphosphate reductase (CTP) | CTP + Reduced thioredoxin => dCTP + H2O + Oxidized thioredoxin | cytoplasm | 1.17.4.2 | HMPREF1027_RS03105 | -
CYTDH: Cytidine hydrolase | Cytidine + H2O => cytosine + D-ribose | cytoplasm | 3.2.2.8 | HMPREF1027_RS01205 | -
CYTDK1: ATPcytidine 5-Phosphotransferase | ATP + Cytidine => ADP + CMP + H+ | cytoplasm | 2.7.1.213, 2.7.1.48 | HMPREF1027_RS01290 | -
CYTDK2: cytidine kinase (GTP) | Cytidine + GTP => CMP + GDP + H+ | cytoplasm | 2.7.1.213, 2.7.1.48 | HMPREF1027_RS01290 | -
CYTDK3: ITPcytidine 5-phosphotransferase | Cytidine + ITP(3-) => CMP + H+ + IDP(3-) | cytoplasm | 2.7.4.14 | HMPREF1027_RS01290 | -
CYTDK4: UTPcytidine 5-phosphotransferase | Cytidine + UTP => CMP + H+ + UDP | cytoplasm | 2.7.1.48 | HMPREF1027_RS01290 | -
CYTK1: Cytidylate Kinase (CMP) | ATP + CMP <=> ADP + CDP | cytoplasm | 2.7.4.14, 2.7.4.25 | HMPREF1027_RS00340 | -
RNDR3: Ribonucleoside-Diphosphate Reductase (CDP) | CDP + Reduced thioredoxin => dCDP + H2O + Oxidized thioredoxin | cytoplasm | 1.17.4.1 | HMPREF1027_RS03490 and HMPREF1027_RS03500 and HMPREF1027_RS03495 | -
CYTK2: Cytidylate Kinase (dCMP) | ATP + dCMP <=> ADP + dCDP | cytoplasm | 2.7.4.13, 2.7.4.14, 2.7.4.25 | HMPREF1027_RS00340 | -
DADNK: Deoxyadenosine Kinase | ATP + 2-deoxyadenosine => ADP + dAMP(2-) + H+ | cytoplasm | 2.7.1.145, 2.7.1.74, 2.7.1.76 | (HMPREF1027_RS03670 or HMPREF1027_RS03665) and (HMPREF1027_RS03670 or HMPREF1027_RS03665) | -
r0345: ATP:AMP Phosphotransferase Ec:2.7.4.11 | ATP + dAMP(2-) <=> ADP + dADP | cytoplasm | 2.7.4.11 | HMPREF1027_RS02870 | -
GK2: guanylate kinase (GMPdATP) | dATP + GMP <=> dADP + GDP | cytoplasm | 2.7.4.8 | HMPREF1027_RS01340 | -
DURIK1: Deoxyuridine Kinase (ATP:Deoxyuridine) | ATP + Deoxyuridine => ADP + dUMP + H+ | cytoplasm | 2.7.1.145, 2.7.1.21 | HMPREF1027_RS01565 | -
TMDS: Thymidylate Synthase | dUMP + 5,10-Methylenetetrahydrofolate => 7,8-Dihydrofolate + dTMP | cytoplasm | 2.1.1.45 | HMPREF1027_RS00085 | -
DTMPK: DTMP Kinase | ATP + dTMP => ADP + dTDP | cytoplasm | 2.7.4.12, 2.7.4.13, 2.7.4.9 | HMPREF1027_RS04190 | -
NDPK4: Nucleoside-Diphosphate Kinase (ATP:dTDP) | ATP + dTDP <=> ADP + dTTP | cytoplasm | 2.7.4.6 | - | -
URIDK3: ATP:dUMP Phosphotransferase | ATP + dUMP <=> ADP + dUDP | cytoplasm | 3.2.1.18 | HMPREF1027_RS04190 | -
GNNUC: Guanosine ribohydrolase | Guanosine + H2O => Guanine + D-ribose | cytoplasm | 3.2.2.1 | HMPREF1027_RS00245 or HMPREF1027_RS01205 | -
INSH: Inosine hydrolase | H2O + Inosine => Hypoxanthine + D-ribose | cytoplasm | 3.2.2.8 | HMPREF1027_RS00245 or HMPREF1027_RS01205 | -
NTP3: nucleoside-triphosphatase (GTP) | GTP + H2O => GDP + H+ + phosphate | cytoplasm | 3.6.1.15, 3.6.1.5, 3.6.5.1 | HMPREF1027_RS01305 | -
NTPP10: Nucleoside Triphosphate Pyrophosphorylase (dITP) | dITP(4-) + H2O => 2-deoxyinosine 5-phosphate(2-) + H+ + Diphosphate | cytoplasm | 3.6.1.-, 3.6.1.66 | HMPREF1027_RS03850 or HMPREF1027_RS04930 | -
NTD12: 5-Nucleotidase (DIMP) | 2-deoxyinosine 5-phosphate(2-) + H2O => Deoxyinosine + phosphate | cytoplasm | - | HMPREF1027_RS03355 | -
NTPP11: Nucleoside Triphosphate Pyrophosphorylase (XTP) | H2O + XTP => H+ + Diphosphate + Xanthosine 5-phosphate | cytoplasm | 3.6.1.19 | HMPREF1027_RS04930 or HMPREF1027_RS03850 | -
GMPS2: GMP Synthase | ATP + L-glutamine + H2O + Xanthosine 5-phosphate => AMP + L-glutamate + GMP + 2 H+ + Diphosphate | cytoplasm | 6.3.5.2 | HMPREF1027_RS02675 or HMPREF1027_RS02675 | -
GK1: Guanylate Kinase (GMP:ATP) | ATP + GMP <=> ADP + GDP | cytoplasm | 2.7.4.8 | HMPREF1027_RS01340 or HMPREF1027_RS05600 | -
GMPR: GMP Reductase | GMP + 2 H+ + NADPH => IMP + NADP+ + Ammonium | cytoplasm | 1.7.1.7 | HMPREF1027_RS04050 | -
ADSS: Adenylosuccinate Synthase | L-aspartate + GTP + IMP => N6-(1,2-Dicarboxyethyl)-AMP + GDP + 2 H+ + phosphate | cytoplasm | 6.3.4.4 | HMPREF1027_RS04045 | -
IMPD: IMP Dehydrogenase | H2O + IMP + NAD+ => H+ + NADH + Xanthosine 5-phosphate | cytoplasm | 1.1.1.205 | HMPREF1027_RS01995 | -
NTPP9: Nucleoside Triphosphate Pyrophosphorylase (ITP) | H2O + ITP(3-) => H+ + IMP + Diphosphate | cytoplasm | 3.6.1.-, 3.6.1.8, 3.6.1.9 | HMPREF1027_RS04930 or HMPREF1027_RS03850 | -
PPGPPDP: guanosine-3,5-bis(diphosphate) 3-diphosphatase | H2O + Guanosine 3,5-bis(diphosphate) => GDP + Diphosphate | cytoplasm | 3.1.7.2 | HMPREF1027_RS00745 | -
RNDR1: Ribonucleoside-Diphosphate Reductase (ADP) | ADP + Reduced thioredoxin => dADP + H2O + Oxidized thioredoxin | cytoplasm | 1.17.4.1 | HMPREF1027_RS03495 and HMPREF1027_RS03500 and HMPREF1027_RS03490 | -
RNDR2: Ribonucleoside-Diphosphate Reductase (GDP) | GDP + Reduced thioredoxin => dGDP + H2O + Oxidized thioredoxin | cytoplasm | 1.17.4.1 | (HMPREF1027_RS03490 and HMPREF1027_RS03500 and HMPREF1027_RS03495) or HMPREF1027_RS03865 | -
DGK1: Deoxyguanylate Kinase (dGMP:ATP) | ATP + dGMP <=> ADP + dGDP | cytoplasm | 2.7.4.12, 2.7.4.13, 2.7.4.8 | HMPREF1027_RS01340 | -
RNDR4: Ribonucleoside-Diphosphate Reductase (UDP) | Reduced thioredoxin + UDP => dUDP + H2O + Oxidized thioredoxin | cytoplasm | 1.17.4.1 | HMPREF1027_RS03495 and HMPREF1027_RS03490 and HMPREF1027_RS03500 | -
RNTR1: ribonucleoside-triphosphate reductase (ATP) | ATP + Reduced thioredoxin => dATP + H2O + Oxidized thioredoxin | cytoplasm | 1.17.4.2 | HMPREF1027_RS03105 | -
RNTR2: ribonucleoside-triphosphate reductase (GTP) | GTP + Reduced thioredoxin => dGTP + H2O + Oxidized thioredoxin | cytoplasm | 1.17.4.2 | HMPREF1027_RS03105 | -
RNTR4: ribonucleoside-triphosphate reductase (UTP) | Reduced thioredoxin + UTP => dUTP + H2O + Oxidized thioredoxin | cytoplasm | 1.17.4.2 | HMPREF1027_RS03105 | -
TMDK1: Thymidine Kinase (ATP:Thymidine) | ATP + Thymidine => ADP + dTMP + H+ | cytoplasm | 2.7.1.145, 2.7.1.21 | HMPREF1027_RS01565 | -
UMPK: UMP Kinase | ATP + UMP <=> ADP + UDP | cytoplasm | 2.7.4.14, 2.7.4.22, 2.7.4.4 | HMPREF1027_RS04745 | -
URIH: Uridine hydrolase | H2O + Uridine => D-ribose + uracil | cytoplasm | 3.2.2.3 | HMPREF1027_RS01205 | -
XTSNH: Xanthosine hydrolase | H2O + xanthosine => D-ribose + Xanthine | cytoplasm | 3.2.2.8 | HMPREF1027_RS00245 or HMPREF1027_RS01205 | -
NTD8: 5-Nucleotidase (dGMP) | dGMP + H2O => Deoxyguanosine + phosphate | cytoplasm | 3.1.3.5, 3.1.3.89 | HMPREF1027_RS03355 | -
r0456: ATP:Deoxyguanosine 5-Phosphotransferase | ATP + Deoxyguanosine => ADP + dGMP + H+ | cytoplasm | 2.7.1.113 | (HMPREF1027_RS03670 or HMPREF1027_RS03665) and (HMPREF1027_RS03670 or HMPREF1027_RS03665) | -

Genes: HMPREF1027_RS02870, HMPREF1027_RS02365, HMPREF1027_RS04970, HMPREF1027_RS04045, HMPREF1027_RS05635, HMPREF1027_RS01205, HMPREF1027_RS01290, HMPREF1027_RS00340, HMPREF1027_RS03670, HMPREF1027_RS03665, HMPREF1027_RS01340, HMPREF1027_RS04190, HMPREF1027_RS01565, HMPREF1027_RS05600, HMPREF1027_RS04050, HMPREF1027_RS02675, HMPREF1027_RS00245, HMPREF1027_RS01995, HMPREF1027_RS03355, HMPREF1027_RS01305, HMPREF1027_RS03850, HMPREF1027_RS04930, HMPREF1027_RS00745, HMPREF1027_RS03495, HMPREF1027_RS03500, HMPREF1027_RS03490, HMPREF1027_RS03865, HMPREF1027_RS03105, HMPREF1027_RS00085, HMPREF1027_RS04745